Lysine biosynthesis in Limosilactobacillus reuteri
Subsystem of Lreu_ra_ke (Lactobacillus_reuteri_MM41A_GEM), a genome-scale metabolic model of Limosilactobacillus reuteri. It holds 14 reactions and 19 genes.

reaction | equation | compartment | EC | gene rule | PMID
ATP:L-aspartate 4-phosphotransferase | ATP + L-Aspartate ⇌ ADP + 4-Phospho-L-aspartate | unknownCompartment1 | - | MBLCLPDI_00693 | -
L-Aspartate-4-semialdehyde:NADP+ oxidoreductase (phosphorylating) | NADP+ + Orthophosphate + L-Aspartate 4-semialdehyde ⇌ NADPH + H+ + 4-Phospho-L-aspartate | unknownCompartment1 | - | MBLCLPDI_00700 | -
L-2-aminoadipate:2-oxoglutarate aminotransferase | 2-Oxoglutarate + L-2-Aminoadipate ⇌ L-Glutamate + 2-Oxoadipate | unknownCompartment1 | - | MBLCLPDI_00338 or MBLCLPDI_02067 | -
Acetyl-L,L-diaminopimelate aminotransferase | 2-Oxoglutarate + N6-Acetyl-LL-2,6-diaminoheptanedioate ⇌ L-Glutamate + N-Acetyl-L-2-amino-6-oxopimelate | unknownCompartment1 | - | MBLCLPDI_01335 or MBLCLPDI_00048 or MBLCLPDI_00699 or MBLCLPDI_00832 | -
Acetyl-CoA:L-2,3,4,5-tetrahydrodipicolinate N2-acetyltransferase | H2O + Acetyl-CoA + 2,3,4,5-Tetrahydrodipicolinate ⇌ CoA + N-Acetyl-L-2-amino-6-oxopimelate | unknownCompartment1 | - | MBLCLPDI_00695 | -
N6-Acetyl-LL-2,6-diaminoheptanedioate amidohydrolase | H2O + N6-Acetyl-LL-2,6-diaminoheptanedioate ⇌ Acetate + LL-2,6-Diaminoheptanedioate | unknownCompartment1 | - | MBLCLPDI_00696 | -
N-Succinyl-LL-2,6-diaminoheptanedioate amidohydrolase | H2O + N-Succinyl-LL-2,6-diaminoheptanedioate ⇌ Succinate + LL-2,6-Diaminoheptanedioate | unknownCompartment1 | - | MBLCLPDI_00206 or MBLCLPDI_00408 or MBLCLPDI_01428 or MBLCLPDI_01703 | -
LL-2,6-Diaminoheptanedioate 2-epimerase | LL-2,6-Diaminoheptanedioate ⇌ meso-2,6-Diaminoheptanedioate | unknownCompartment1 | - | MBLCLPDI_00692 | -
meso-2,6-diaminoheptanedioate carboxy-lyase (L-lysine-forming) | meso-2,6-Diaminoheptanedioate ⇌ CO2 + L-Lysine | unknownCompartment1 | - | MBLCLPDI_00694 | -
UDP-N-acetylmuramoyl-L-alanyl-D-glutamate:(L)-meso-2,6-diaminoheptanedioate gamma-ligase (ADP-forming); | ATP + meso-2,6-Diaminoheptanedioate + UDP-N-acetylmuramoyl-L-alanyl-D-glutamate → ADP + Orthophosphate + UDP-N-acetylmuramoyl-L-alanyl-gamma-D-glutamyl-meso-2,6-diaminopimelate | unknownCompartment1 | - | MBLCLPDI_00261 | -
UDP-N-acetylmuramoyl-L-alanyl-D-glutamyl-meso-2,6-diaminoheptanedioate:D-alanyl-D-alanine ligase(ADP-forming) | ATP + D-Alanyl-D-alanine + UDP-N-acetylmuramoyl-L-alanyl-gamma-D-glutamyl-meso-2,6-diaminopimelate → ADP + Orthophosphate + UDP-N-acetylmuramoyl-L-alanyl-D-glutamyl-6-carboxy-L-lysyl-D-alanyl-D-alanine | unknownCompartment1 | - | MBLCLPDI_00261 | -
2,3,4,5-tetrahydrodipicolinate:NAD+ 4-oxidoreductase | H2O + NAD+ + 2,3,4,5-Tetrahydrodipicolinate ⇌ NADH + H+ + (2S,4S)-4-Hydroxy-2,3,4,5-tetrahydrodipicolinate | unknownCompartment1 | - | MBLCLPDI_00698 | -
2,3,4,5-tetrahydrodipicolinate:NADP+ 4-oxidoreductase | H2O + NADP+ + 2,3,4,5-Tetrahydrodipicolinate ⇌ NADPH + H+ + (2S,4S)-4-Hydroxy-2,3,4,5-tetrahydrodipicolinate | unknownCompartment1 | - | MBLCLPDI_00698 | -
L-aspartate-4-semialdehyde hydro-lyase [adding pyruvate and cyclizing; (2S,4S)-4-hydroxy-2,3,4,5-tetrahydrodipicolinate-forming] | Pyruvate + L-Aspartate 4-semialdehyde ⇌ H2O + (2S,4S)-4-Hydroxy-2,3,4,5-tetrahydrodipicolinate | unknownCompartment1 | - | MBLCLPDI_00697 | -

Genes: MBLCLPDI_00694, MBLCLPDI_00693, MBLCLPDI_00338, MBLCLPDI_02067, MBLCLPDI_00700, MBLCLPDI_00696, MBLCLPDI_00206, MBLCLPDI_00408, MBLCLPDI_01428, MBLCLPDI_01703, MBLCLPDI_00692, MBLCLPDI_00261, MBLCLPDI_00698, MBLCLPDI_00695, MBLCLPDI_01335, MBLCLPDI_00048, MBLCLPDI_00699, MBLCLPDI_00832, MBLCLPDI_00697